Path2Models BMID000000140611: Glycolysis / Gluconeogenesis
Organism: Thiomicrospira crunogena (strain XCL-2)
41 reactions and 51 genes.
The model assigns no subsystems; reactions are grouped by the KEGG pathway of their KEGG reaction, so a group may be only a fragment of its pathway. Arrows are two-way because the pipeline did not curate directions.

1. D-fructose-1,6-bisphosphate D-glyceraldehyde-3-phosphate-lyase (glycerone-phosphate-forming), EC 4.1.2.13
   D-fructofuranose 1,6-bisphosphate(4-) <=> D-glyceraldehyde 3-phosphate + glycerone phosphate  (intracellular)
   Genes: Tcr_0248 or MetaCyc_GHE8_248_MONOMER
   KEGG R01068, R01070

2. D-glyceraldehyde-3-phosphate:NAD+ oxidoreductase (phosphorylating), EC 1.2.1.12, 1.2.1.13, 1.2.1.59
   H(+) + NADH(2-) + 3-phosphonato-D-glyceroyl phosphate(4-) <=> D-glyceraldehyde 3-phosphate + NAD(+) + phosphate  (intracellular)
   Genes: Tcr_0245 or Tcr_1867 or Tcr_1868 or MetaCyc_GHE8_1917_MONOMER
   KEGG R01061

3. D-glyceraldehyde-3-phosphate aldose-ketose-isomerase, EC 5.3.1.1
   glycerone phosphate <=> D-glyceraldehyde 3-phosphate  (intracellular)
   Genes: Tcr_0815 or MetaCyc_GHE8_832_MONOMER
   KEGG R01015

4. D-glyceraldehyde-3-phosphate:NADP+ oxidoreductase (phosphorylating), EC 1.2.1.13, 1.2.1.59
   H(+) + 3-phosphonato-D-glyceroyl phosphate(4-) + NADPH <=> NADP(+) + D-glyceraldehyde 3-phosphate + phosphate  (intracellular)
   Genes: Tcr_0245 or Tcr_1867 or Tcr_1868 or MetaCyc_GHE8_1918_MONOMER or MetaCyc_GHE8_245_MONOMER
   KEGG R01063

5. D-glyceraldehyde 3-phosphate:NADP+ oxidoreductase, EC 1.2.1.9
   H2O + NADP(+) + D-glyceraldehyde 3-phosphate <=> 2 H(+) + 3-phospho-D-glycerate + NADPH  (intracellular)
   Genes: MetaCyc_GHE8_1918_MONOMER
   KEGG R01058

6. 2-Phospho-D-glycerate 2,3-phosphomutase, EC 5.4.2.1, 5.4.2.4
   3-phospho-D-glycerate <=> 2-phospho-D-glycerate  (intracellular)
   Genes: Tcr_1956 or MetaCyc_GHE8_1808_MONOMER or MetaCyc_GHE8_2012_MONOMER
   KEGG R01518

7. 2-phospho-D-glycerate hydro-lyase (phosphoenolpyruvate-forming), EC 4.2.1.11
   H2O + phosphoenolpyruvate <=> 2-phospho-D-glycerate  (intracellular)
   Genes: Tcr_1260 or MetaCyc_GHE8_1293_MONOMER
   KEGG R00658

8. ATP:3-phospho-D-glycerate 1-phosphotransferase, EC 2.7.2.3
   3-phosphonato-D-glyceroyl phosphate(4-) + ADP <=> 3-phospho-D-glycerate + ATP  (intracellular)
   Genes: Tcr_0246 or MetaCyc_GHE8_246_MONOMER
   KEGG R01512

9. Ethanol:NADP+ oxidoreductase, EC 1.1.1.1, 1.1.1.184, 1.1.1.191, 1.1.1.2, 1.1.1.21, 1.1.1.215, 1.1.1.263, 1.1.1.265, 1.1.1.283, 1.1.1.71, 1.1.1.72, 1.1.1.79, 1.1.1.91
   H(+) + NADPH + acetaldehyde <=> ethanol + NADP(+)  (intracellular)
   Genes: Tcr_0211
   KEGG R00746

10. ethanol:NAD+ oxidoreductase, EC 1.1.1.1, 1.1.1.6, 1.1.1.71, 1.1.1.78
   H(+) + NADH(2-) + acetaldehyde <=> ethanol + NAD(+)  (intracellular)
   Genes: Tcr_0211
   KEGG R00754

11. ethanol:cytochrome c oxidoreductase, EC 1.1.2.8
   2 H(+) + 2 ferrocytochrome c + acetaldehyde <=> 2 ferricytochrome c + ethanol  (intracellular)
   Genes: Tcr_0211
   KEGG R05198

12. ethanol:cytochrome c oxidoreductase, EC 1.1.2.7
   2 H(+) + 2 a reduced cytochrome cL + acetaldehyde <=> ethanol + 2 Cytochrome cL  (intracellular)
   Genes: Tcr_0211
   KEGG R09127

13. enzyme N6-(dihydrolipoyl)lysine:NAD+ oxidoreductase, EC 1.8.1.4
   H(+) + NADH(2-) + Enzyme N6-(lipoyl)lysine <=> dihydrolipoylprotein + NAD(+)  (intracellular)
   Genes: Tcr_1003 or Tcr_1491 or Tcr_1709 or Tcr_1710 or Tcr_1001 or Tcr_1002
   KEGG R07618

14. acetyl-CoA:enzyme N6-(dihydrolipoyl)lysine S-acetyltransferase, EC 2.3.1.12
   dihydrolipoylprotein + acetyl-CoA(4-) <=> CoA + [Dihydrolipoyllysine-residue acetyltransferase] S-acetyldihydrolipoyllysine  (intracellular)
   Genes: Tcr_1002 or Tcr_1001 or Tcr_1003 or Tcr_1491
   KEGG R02569

15. R03270, EC 1.2.4.1
   H(+) + [Dihydrolipoyllysine-residue acetyltransferase] S-acetyldihydrolipoyllysine + Thiamine diphosphate <=> 2-Hydroxyethyl-ThPP + Enzyme N6-(lipoyl)lysine  (intracellular)
   Genes: Tcr_1001 or Tcr_1002 or Tcr_1003 or Tcr_1491
   KEGG R03270

16. pyruvate:thiamin diphosphate acetaldehydetransferase (decarboxylating), EC 1.2.4.1, 2.2.1.6, 4.1.1.1
   H(+) + H(+) + pyruvate + Thiamine diphosphate <=> CO(2) + 2-Hydroxyethyl-ThPP  (intracellular)
   Genes: Tcr_1001 or Tcr_0051 or Tcr_0634 or Tcr_0635 or Tcr_2032 or Tcr_1002 or Tcr_1003 or Tcr_1491 or MetaCyc_GHE8_1022_MONOMER
   KEGG R00014

17. pyruvate:ferredoxin 2-oxidoreductase (CoA-acetylating), EC 1.2.7.-, 1.2.7.1
   H(+) + CO(2) + reduced ferredoxin + acetyl-CoA(4-) <=> CoA + oxidized ferredoxin + pyruvate  (intracellular)
   Genes: Tcr_1001 or Tcr_1002 or Tcr_1003 or Tcr_1491
   KEGG R01196

18. ATP:pyruvate 2-O-phosphotransferase, EC 2.7.1.40
   pyruvate + ATP <=> H(+) + ADP + phosphoenolpyruvate  (intracellular)
   Genes: Tcr_0247 or Tcr_0619 or Tcr_1186 or MetaCyc_GHE8_247_MONOMER
   KEGG R00200

19. ATP:oxaloacetate carboxy-lyase (transphosphorylating;phosphoenolpyruvate-forming), EC 4.1.1.49
   CO(2) + ADP + phosphoenolpyruvate <=> ATP + oxaloacetate  (intracellular)
   Genes: Tcr_1521
   KEGG R00341

20. GTP:oxaloacetate carboxy-lyase (adding GTP;phosphoenolpyruvate-forming), EC 4.1.1.32
   H(+) + oxaloacetate + GTP <=> CO(2) + GDP(2-) + phosphoenolpyruvate  (intracellular)
   Genes: Tcr_1521
   KEGG R00431

21. ITP:oxaloacetate carboxy-lyase (adding ITP; phosphoenolpyruvate-forming), EC 4.1.1.32, 4.1.1.49
   H(+) + CO(2) + phosphoenolpyruvate + IDP <=> ITP(3-) + oxaloacetate  (intracellular)
   Genes: Tcr_1521
   KEGG R00726

22. (S)-Lactate:NAD+ oxidoreductase, EC 1.1.1.27
   H(+) + NADH(2-) + pyruvate <=> (S)-lactate + NAD(+)  (intracellular)
   KEGG R00703

23. Acetaldehyde:NAD+ oxidoreductase, EC 1.17.1.4, 1.2.1.18, 1.2.1.19, 1.2.1.21, 1.2.1.22, 1.2.1.24, 1.2.1.28, 1.2.1.3, 1.2.1.31, 1.2.1.32, 1.2.1.36, 1.2.1.39, 1.2.1.41, 1.2.1.46, 1.2.1.47, 1.2.1.48, 1.2.1.5, 1.2.1.69, 1.2.1.8, 1.5.1.12
   H2O + acetaldehyde + NAD(+) <=> 2 H(+) + NADH(2-) + acetate  (intracellular)
   Genes: MetaCyc_GHE8_222_MONOMER or MetaCyc_GHE8_1937_MONOMER
   KEGG R00710

24. Acetate:CoA ligase (AMP-forming), EC 6.2.1.1
   diphosphate(3-) + AMP + acetyl-CoA(4-) <=> CoA + acetate + ATP  (intracellular)
   Genes: Tcr_1116 or MetaCyc_GHE8_1137_MONOMER
   KEGG R00235

25. Acetate:CoA ligase (ADP-forming), EC 6.2.1.13
   CoA + acetate + ATP <=> acetyl-CoA(4-) + ADP + phosphate  (intracellular)
   Genes: Tcr_1116
   KEGG R00229

26. ATP:D-fructose-6-phosphate 1-phosphotransferase, EC 2.7.1.11
   H(+) + D-fructofuranose 1,6-bisphosphate(4-) + ADP <=> ATP + beta-D-fructofuranose 6-phosphate(2-)  (intracellular)
   Genes: Tcr_1583 or Tcr_1495 or MetaCyc_GHE8_1625_MONOMER
   KEGG R00756, R04779

27. D-Fructose-1,6-bisphosphate 1-phosphohydrolase, EC 3.1.3.11
   H2O + D-fructofuranose 1,6-bisphosphate(4-) <=> beta-D-fructofuranose 6-phosphate(2-) + phosphate  (intracellular)
   Genes: Tcr_1495 or Tcr_1583 or MetaCyc_GHE8_1532_MONOMER
   KEGG R00762, R04780

28. alpha-D-Glucose 6-phosphate ketol-isomerase, EC 5.3.1.9
   beta-D-fructofuranose 6-phosphate(2-) <=> alpha-D-glucose 6-phosphate(2-)  (intracellular)
   Genes: Tcr_0608 or MetaCyc_GHE8_618_MONOMER
   KEGG R02740

29. alpha-D-Glucose 1-phosphate 1,6-phosphomutase, EC 5.4.2.10, 5.4.2.2, 5.4.2.5, 5.4.2.6, 5.4.2.8
   alpha-D-glucose 6-phosphate(2-) <=> alpha-D-glucose 1-phosphate(2-)  (intracellular)
   Genes: Tcr_1677 or Tcr_2017 or MetaCyc_GHE8_2073_MONOMER
   KEGG R00959

30. alpha-D-Glucose 6-phosphate ketol-isomerase, EC 5.1.3.15, 5.3.1.9
   alpha-D-glucose 6-phosphate(2-) <=> beta-D-glucose 6-phosphate(2-)  (intracellular)
   Genes: Tcr_0608 or Tcr_2135
   KEGG R02739

31. D-glucose-6-phosphate aldose-ketose-isomerase, EC 5.3.1.9
   beta-D-fructofuranose 6-phosphate(2-) <=> beta-D-glucose 6-phosphate(2-)  (intracellular)
   Genes: Tcr_0608 or MetaCyc_GHE8_618_MONOMER
   KEGG R00771, R03321

32. ATP:beta-D-glucose 6-phosphotransferase, EC 2.7.1.1, 2.7.1.2
   H(+) + beta-D-glucose 6-phosphate(2-) + ADP <=> beta-D-glucose + ATP  (intracellular)
   Genes: Tcr_0507 or MetaCyc_GHE8_513_MONOMER
   KEGG R01600

33. Polyphosphate:D-glucose 6-phosphotransferase, EC 2.7.1.63
   beta-D-glucose + an oligophosphate <=> an oligophosphate + beta-D-glucose 6-phosphate(2-)  (intracellular)
   Genes: Tcr_0507
   KEGG R02187

34. Polyphosphate:D-glucose 6-phosphotransferase, EC 2.7.1.63
   an oligophosphate + alpha-D-glucose <=> an oligophosphate + alpha-D-glucose 6-phosphate(2-)  (intracellular)
   Genes: Tcr_0507
   KEGG R02189

35. ATP:alpha-D-glucose 6-phosphotransferase, EC 2.7.1.1, 2.7.1.2
   H(+) + alpha-D-glucose 6-phosphate(2-) + ADP <=> ATP + alpha-D-glucose  (intracellular)
   Genes: Tcr_0507
   KEGG R01786

36. alpha-D-Glucose 6-phosphate phosphohydrolase, EC 3.1.3.9
   H2O + alpha-D-glucose 6-phosphate(2-) <=> phosphate + alpha-D-glucose  (intracellular)
   Genes: Tcr_0507
   KEGG R01788

37. ADP:D-glucose 6-phosphotransferase, EC 2.7.1.147
   H(+) + AMP + alpha-D-glucose 6-phosphate(2-) <=> ADP + alpha-D-glucose  (intracellular)
   Genes: Tcr_0507
   KEGG R09085

38. D-glucose 1-epimerase, EC 5.1.3.3
   beta-D-glucose <=> alpha-D-glucose  (intracellular)
   Genes: MetaCyc_GHE8_2193_MONOMER
   KEGG R01602

39. ADP:D-glucose 6-phosphotransferase, EC 2.7.1.147
   H(+) + AMP + beta-D-glucose 6-phosphate(2-) <=> beta-D-glucose + ADP  (intracellular)
   Genes: Tcr_0507
   KEGG R09086

40. ADP:D-fructose-6-phosphate 1-phosphotransferase, EC 2.7.1.146
   H(+) + AMP + D-fructofuranose 1,6-bisphosphate(4-) <=> ADP + beta-D-fructofuranose 6-phosphate(2-)  (intracellular)
   Genes: Tcr_1495 or Tcr_1583
   KEGG R05805, R09084

41. 3-phospho-D-glycerate 1,2-phosphomutase, EC 5.4.2.1, 5.4.2.4
   H(+) + 2,3-bisphosphonato-D-glycerate(5-) <=> 3-phosphonato-D-glyceroyl phosphate(4-)  (intracellular)
   Genes: MetaCyc_GHE8_1808_MONOMER
   KEGG R01662

Genes: Tcr_0248, MetaCyc_GHE8_248_MONOMER, Tcr_0211, Tcr_1001, Tcr_0051, Tcr_0634, Tcr_0635, Tcr_2032, Tcr_1002, Tcr_1003, Tcr_1491, MetaCyc_GHE8_1022_MONOMER, Tcr_0247, Tcr_0619, Tcr_1186, MetaCyc_GHE8_247_MONOMER, Tcr_1260, MetaCyc_GHE8_1293_MONOMER, Tcr_1956, MetaCyc_GHE8_1808_MONOMER, MetaCyc_GHE8_2012_MONOMER, Tcr_0245, Tcr_1867, Tcr_1868, MetaCyc_GHE8_1917_MONOMER, Tcr_0815, MetaCyc_GHE8_832_MONOMER, Tcr_1583, Tcr_1495, MetaCyc_GHE8_1625_MONOMER, MetaCyc_GHE8_1532_MONOMER, Tcr_0608, MetaCyc_GHE8_618_MONOMER, Tcr_1677, Tcr_2017, MetaCyc_GHE8_2073_MONOMER, Tcr_0507, MetaCyc_GHE8_513_MONOMER, Tcr_2135, Tcr_1709, Tcr_1710, Tcr_0246, MetaCyc_GHE8_246_MONOMER, Tcr_1116, MetaCyc_GHE8_1137_MONOMER, MetaCyc_GHE8_1918_MONOMER, MetaCyc_GHE8_245_MONOMER, Tcr_1521, MetaCyc_GHE8_2193_MONOMER, MetaCyc_GHE8_222_MONOMER, MetaCyc_GHE8_1937_MONOMER